Fig3A_workspace (cristalzucsd/Achromobacter_xylosoxidans): Nucleotide Salvage Pathway
Organism: Achromobacter
127 reactions and 63 genes.

reaction | equation | compartment | EC | gene rule | PMID
Nucleoside diphosphatase  GDP | GDP + H2O -> H+ + Phosphate + GMP | cytosol | 3.6.1.42, 3.6.1.5, 3.6.1.6 | - | -
5'-nucleotidase (GMP) | GMP + H2O -> Phosphate + Guanosine | cytosol | 3.1.3.5 | 222.273.peg.313 or 222.273.peg.3276 | -
Guanosine kinase | ATP + Guanosine -> H+ + ADP + GMP | cytosol | 2.7.1.73 | - | -
Guanylate kinase (GMP:ATP) | ATP + GMP <-> ADP + GDP | cytosol | 2.7.4.8 | 222.273.peg.3225 | -
Nucleoside diphosphatase  UDP | H2O + UDP -> H+ + UMP + Phosphate | cytosol | 3.1.3.2, 3.6.1.5, 3.6.1.6 | 222.273.peg.4402 or 222.273.peg.2637 | -
5'-nucleotidase (UMP) | UMP + H2O -> Phosphate + Uridine | cytosol | 3.1.3.5 | 222.273.peg.313 or 222.273.peg.3276 | -
Pyrimidine-nucleoside phosphorylase (uracil) | Phosphate + Uridine <-> Alpha-D-Ribose 1-phosphate + Uracil | cytosol | 2.4.2.2, 2.4.2.3 | - | -
Purine-nucleoside phosphorylase (Adenosine) | Phosphate + Adenosine <-> Alpha-D-Ribose 1-phosphate + Adenine | cytosol | 2.4.2.1 | - | -
Purine-nucleoside phosphorylase (Deoxyadenosine) | Phosphate + Deoxyadenosine <-> 2-Deoxy-D-ribose 1-phosphate + Adenine | cytosol | 2.4.2.1 | - | -
Deoxyuridine phosphorylase | Deoxyuridine + Phosphate <-> 2-Deoxy-D-ribose 1-phosphate + Uracil | cytosol | 2.4.2.1, 2.4.2.2, 2.4.2.3 | - | -
Thymidine phosphorylase | Phosphate + Thymidine <-> 2-Deoxy-D-ribose 1-phosphate + Thymine | cytosol | 2.4.2.2, 2.4.2.4 | - | -
Uracil phosphoribosyltransferase | Uracil + 5-Phospho-alpha-D-ribose 1-diphosphate -> UMP + Diphosphate | cytosol | 2.4.2.9 | 222.273.peg.4934 | -
UMP kinase | UMP + ATP <-> ADP + UDP | cytosol | 2.7.4.14, 2.7.4.22, 2.7.4.4 | 222.273.peg.2647 | -
Dihydrouracil dehydrogenase (NAD) | Nicotinamide adenine dinucleotide + 5,6-dihydrouracil <-> H+ + Uracil + Nicotinamide adenine dinucleotide - reduced | cytosol | 1.3.1.1 | 222.273.peg.1372 | -
Pyrimidine oxygenase | H+ + O2 + Uracil + Nicotinamide adenine dinucleotide - reduced -> Ureidoacrylate peracid + Nicotinamide adenine dinucleotide | cytosol | - | 222.273.peg.2918 | -
Adenine phosphoribosyltransferase | 5-Phospho-alpha-D-ribose 1-diphosphate + Adenine -> Diphosphate + AMP | cytosol | 2.4.2.7, 2.4.2.8 | 222.273.peg.5732 | -
Adenine deaminase | H+ + H2O + Adenine -> Ammonium + Hypoxanthine | cytosol | 3.5.4.2 | - | -
Hypoxanthine phosphoribosyltransferase (Hypoxanthine) | 5-Phospho-alpha-D-ribose 1-diphosphate + Hypoxanthine -> IMP + Diphosphate | cytosol | 2.4.2.8 | - | -
5'-nucleotidase (IMP) | IMP + H2O -> Phosphate + Inosine | cytosol | 3.1.3.5, 3.1.3.99 | 222.273.peg.313 or 222.273.peg.3276 | -
Purine-nucleoside phosphorylase (Inosine) | Phosphate + Inosine <-> Alpha-D-Ribose 1-phosphate + Hypoxanthine | cytosol | 2.4.2.1, 2.4.2.15 | - | -
Hypoxanthine dehydrogenase | Nicotinamide adenine dinucleotide + H2O + Hypoxanthine -> H+ + Xanthine + Nicotinamide adenine dinucleotide - reduced | cytosol | 1.17.1.4 | 222.273.peg.3532 | -
Xanthine phosphoribosyltransferase | Xanthine + 5-Phospho-alpha-D-ribose 1-diphosphate -> Diphosphate + Xanthosine 5'-phosphate | cytosol | 2.4.2.22, 2.4.2.8 | 222.273.peg.2113 | -
5'-nucleotidase (XMP) | Xanthosine 5'-phosphate + H2O -> Xanthosine + Phosphate | cytosol | 3.1.3.5 | 222.273.peg.313 or 222.273.peg.3276 | -
Xanthine dehydrogenase | Xanthine + Nicotinamide adenine dinucleotide + H2O -> H+ + Nicotinamide adenine dinucleotide - reduced + Urate | cytosol | 1.17.1.4 | 222.273.peg.3532 | -
Insosine kinase | ATP + Inosine -> H+ + IMP + ADP | cytosol | 2.7.1.73 | - | -
Uridine kinase  ATPUridine | ATP + Uridine -> H+ + UMP + ADP | cytosol | 2.7.1.213, 2.7.1.48 | - | -
Nucleoside triphosphate pyrophosphorylase (gtp) | H2O + GTP -> H+ + Diphosphate + GMP | cytosol | 3.6.1.-, 3.6.1.8, 3.6.1.9 | 222.273.peg.2637 | -
Nucleoside triphosphate tripolyhydrolase | H2O + GTP -> Inorganic triphosphate + Guanosine | cytosol | - | 222.273.peg.5965 | -
Ribonucleoside-diphosphate reductase (ADP) | ADP + Reduced thioredoxin -> DADP + Oxidized thioredoxin + H2O | cytosol | 1.17.4.1 | 222.273.peg.680 and 222.273.peg.679 | -
Nucleoside-diphosphate kinase (ATP:dADP) | DADP + ATP <-> ADP + DATP | cytosol | 2.7.4.6 | 222.273.peg.2097 | -
DATP amine hydrolysis (spontaneous) | H+ + DATP + H2O -> Ammonium + DITP(4-) | cytosol | - | none (spontaneous) | -
Nucleoside triphosphate pyrophosphorylase (ditp) | DITP(4-) + H2O -> H+ + DIMP C10H12N4O7P + Diphosphate | cytosol | 3.6.1.-, 3.6.1.66 | 222.273.peg.3204 | -
5'-nucleotidase (dIMP) | DIMP C10H12N4O7P + H2O -> Phosphate + Deoxyinosine | cytosol | - | 222.273.peg.3276 | -
Nucleoside triphosphate pyrophosphorylase (datp) | DATP + H2O -> H+ + Diphosphate + DAMP | cytosol | 3.6.1.19, 3.6.1.9 | 222.273.peg.2637 | -
5'-nucleotidase (dAMP) | H2O + DAMP -> Phosphate + Deoxyadenosine | cytosol | 3.1.3.5, 3.1.3.89 | 222.273.peg.3276 | -
Deoxyadenosine deaminase | H+ + Deoxyadenosine + H2O -> Ammonium + Deoxyinosine | cytosol | 3.5.4.4 | 222.273.peg.4089 | -
Deoxyadenylate kinase | ATP + DAMP <-> DADP + ADP | cytosol | 2.7.4.11, 2.7.4.13, 2.7.4.3 | 222.273.peg.3991 | -
Ribonucleoside-diphosphate reductase (UDP) | Reduced thioredoxin + UDP -> DUDP + Oxidized thioredoxin + H2O | cytosol | 1.17.4.1 | 222.273.peg.680 and 222.273.peg.679 | -
Nucleoside-diphosphate kinase (ATP:dUDP) | DUDP + ATP <-> DUTP + ADP | cytosol | 2.7.4.6 | 222.273.peg.2097 | -
DUTP diphosphatase | DUTP + H2O -> H+ + Diphosphate + DUMP | cytosol | 3.6.1.-, 3.6.1.23, 3.6.1.9 | 222.273.peg.3941 or 222.273.peg.2637 | -
Thymidylate synthase | 5,10-Methylenetetrahydrofolate + DUMP -> DTMP + 7,8-Dihydrofolate | cytosol | 2.1.1.45 | 222.273.peg.5367 | -
5'-nucleotidase (dTMP) | DTMP + H2O -> Phosphate + Thymidine | cytosol | 3.1.3.35, 3.1.3.5, 3.1.3.89 | 222.273.peg.3276 | -
Thymidine kinase (ATP:thymidine) | Thymidine + ATP -> H+ + ADP + DTMP | cytosol | 2.7.1.145, 2.7.1.21 | 222.273.peg.556 or 222.273.peg.5306 | -
DTMP kinase | ATP + DTMP <-> ADP + DTDP | cytosol | 2.7.4.12, 2.7.4.13, 2.7.4.9 | 222.273.peg.2684 | -
Nucleoside-diphosphate kinase (ATP:dTDP) | ATP + DTDP <-> ADP + DTTP | cytosol | 2.7.4.6 | 222.273.peg.2097 | -
Nucleoside triphosphate pyrophosphorylase (dttp) | DTTP + H2O -> H+ + DTMP + Diphosphate | cytosol | 3.6.1.19, 3.6.1.9 | 222.273.peg.2637 | -
RE2954 | Phosphoenolpyruvate + H+ + DTDP -> DTTP + Pyruvate | cytosol | - | 222.273.peg.955 | -
5'-nucleotidase (dUMP) | H2O + DUMP -> Deoxyuridine + Phosphate | cytosol | 3.1.3.5, 3.1.3.89 | 222.273.peg.313 or 222.273.peg.3276 | -
Deoxyuridine kinase (ATP:Deoxyuridine) | Deoxyuridine + ATP -> H+ + ADP + DUMP | cytosol | 2.7.1.145, 2.7.1.21 | 222.273.peg.3028 | -
5'-nucleotidase (CMP) | H2O + CMP -> Cytidine + Phosphate | cytosol | 3.1.3.5, 3.1.3.91 | 222.273.peg.3276 | -
Cytidine kinase (GTP) | Cytidine + GTP -> H+ + GDP + CMP | cytosol | 2.7.1.213, 2.7.1.48 | 222.273.peg.2193 | -
ATP:cytidine 5'-phosphotransferase | Cytidine + ATP -> H+ + ADP + CMP | cytosol | 2.7.1.213, 2.7.1.48 | - | -
5'-nucleotidase (AMP) | H2O + AMP -> Phosphate + Adenosine | cytosol | 3.1.3.5 | 222.273.peg.313 or 222.273.peg.3276 | -
Adenosine deaminase | H+ + Adenosine + H2O -> Ammonium + Inosine | cytosol | 3.5.4.4 | 222.273.peg.4089 | -
Adenosine kinase | ATP + Adenosine -> H+ + ADP + AMP | cytosol | 2.7.1.20, 2.7.1.74 | 222.273.peg.3991 | -
Adenylate kinase | ATP + AMP <-> 2 ADP | cytosol | 2.7.4.3 | 222.273.peg.3991 | -
Nucleoside-diphosphate kinase (ATP:UDP) | ATP + UDP <-> ADP + UTP | cytosol | 2.7.4.6 | 222.273.peg.2097 | -
Nucleoside triphosphate pyrophosphorylase (utp) | UTP + H2O -> H+ + UMP + Diphosphate | cytosol | 3.6.1.8, 3.6.1.9 | 222.273.peg.2637 | -
Ribonucleoside-triphosphate reductase (UTP) (flavodoxin) | 2 Flavodoxin reduced + 2 H+ + UTP -> DUTP + H2O + 2 Flavodoxin semi oxidized | cytosol | - | 222.273.peg.1374 | -
Guanine deaminase | H+ + Guanine + H2O -> Xanthine + Ammonium | cytosol | 3.5.4.3 | 222.273.peg.1912 | -
Nucleoside-diphosphate kinase (ATP:GDP) | ATP + GDP <-> ADP + GTP | cytosol | 2.7.4.6 | 222.273.peg.2097 | -
ADPribose diphosphatase | ADPribose + H2O -> Alpha-D-Ribose 5-phosphate + 2 H+ + AMP | cytosol | 3.6.1.13 | 222.273.peg.1128 or 222.273.peg.4042 | -
AMP nucleosidase | H2O + AMP -> Alpha-D-Ribose 5-phosphate + Adenine | cytosol | 3.2.2.4 | 222.273.peg.3213 | -
Nucleoside triphosphate pyrophosphorylase (atp) | ATP + H2O -> H+ + Diphosphate + AMP | cytosol | 3.6.1.8, 3.6.1.9 | 222.273.peg.2637 | -
Cytosine deaminase | H+ + H2O + Cytosine -> Ammonium + Uracil | cytosol | 3.5.4.1 | 222.273.peg.49 or 222.273.peg.53 or 222.273.peg.1209 or 222.273.peg.1911 | -
Nicotinate-nucleotide adenylyltransferase | H+ + ATP + Nicotinate D-ribonucleotide <-> Diphosphate + Deamino-NAD+ | cytosol | 2.7.7.1, 2.7.7.18 | 222.273.peg.2033 | -
Ap5A hydrolase | H2O + P1,P5-Bis(5'-adenosyl) pentaphosphate -> 2 H+ + ADP + ATP | cytosol | 3.6.1.61 | 222.273.peg.649 | -
Adenylate cyclase | ATP -> Diphosphate + CAMP | cytosol | 4.6.1.1 | 222.273.peg.5304 or 222.273.peg.5305 or 222.273.peg.5715 | -
3',5'-cyclic-nucleotide phosphodiesterase | H2O + CAMP -> H+ + AMP | cytosol | 3.1.4.17, 3.1.4.53 | 222.273.peg.147 or 222.273.peg.252 | -
Nucleoside-triphosphatase (GTP) | H2O + GTP -> H+ + Phosphate + GDP | cytosol | 3.6.1.15, 3.6.1.5, 3.6.5.1 | 222.273.peg.1599 or 222.273.peg.381 or 222.273.peg.5872 or 222.273.peg.2108 | -
Adentylate kinase (GTP) | GTP + AMP <-> ADP + GDP | cytosol | 2.7.4.10, 2.7.4.4 | 222.273.peg.3991 | -
Gp4G hydrolase | P1,P4-Bis(5'-guanosyl) tetraphosphate + H2O -> 2 H+ + 2 GDP | cytosol | - | 222.273.peg.649 | -
Cytidylate kinase (CMP) | ATP + CMP <-> ADP + CDP | cytosol | 2.7.4.14, 2.7.4.25 | 222.273.peg.1563 | -
CDP phosphohydrolase | H2O + CDP -> H+ + Phosphate + CMP | cytosol | 3.6.1.5, 3.6.1.6 | - | -
Ribonucleoside-diphosphate reductase (CDP) | Reduced thioredoxin + CDP -> Oxidized thioredoxin + H2O + DCDP | cytosol | 1.17.4.1 | 222.273.peg.680 and 222.273.peg.679 | -
Nucleoside-diphosphate kinase (ATP:dCDP) | ATP + DCDP <-> ADP + DCTP | cytosol | 2.7.4.6 | 222.273.peg.2097 | -
Nucleoside triphosphate pyrophosphorylase (dctp) | DCTP + H2O -> H+ + Diphosphate + DCMP | cytosol | 3.6.1.12, 3.6.1.65, 3.6.1.9 | 222.273.peg.2637 | -
Cytidylate kinase (dCMP) | ATP + DCMP <-> ADP + DCDP | cytosol | 2.7.4.13, 2.7.4.14, 2.7.4.25 | 222.273.peg.1563 | -
5'-nucleotidase (dCMP) | DCMP + H2O -> Phosphate + Deoxycytidine | cytosol | 3.1.3.5, 3.1.3.89 | 222.273.peg.313 or 222.273.peg.3276 | -
DCTP deaminase | H+ + DCTP + H2O -> DUTP + Ammonium | cytosol | 3.5.4.13 | 222.273.peg.5395 | -
Nucleoside-diphosphate kinase (ATP:CDP) | ATP + CDP <-> CTP + ADP | cytosol | 2.7.4.6 | 222.273.peg.2097 | -
Nucleoside triphosphate pyrophosphorylase (ctp) | CTP + H2O -> H+ + Diphosphate + CMP | cytosol | 3.6.1.65, 3.6.1.8, 3.6.1.9 | 222.273.peg.2637 | -
Nucleoside-triphosphatase (CTP) | CTP + H2O -> H+ + Phosphate + CDP | cytosol | 3.6.1.15, 3.6.1.5 | 222.273.peg.1599 | -
Ribonucleoside-diphosphate reductase (CDP) (glutaredoxin) | Glutaredoxin (reduced) + CDP -> H2O + DCDP + Glutaredoxin (oxidized) | cytosol | - | 222.273.peg.680 | -
Pyruvate kinase(4) | Phosphoenolpyruvate + H+ + CDP -> CTP + Pyruvate | cytosol | 2.7.1.40 | 222.273.peg.955 | -
Ribonucleoside-triphosphate reductase (CTP) (flavodoxin) | 2 Flavodoxin reduced + 2 H+ + CTP -> DCTP + H2O + 2 Flavodoxin semi oxidized | cytosol | - | 222.273.peg.1374 | -
5'-nucleotidase (dGMP) | H2O + DGMP -> Deoxyguanosine + Phosphate | periplasm | 3.1.3.5, 3.1.3.89 | 222.273.peg.313 or 222.273.peg.3276 | -
Ribonucleoside-diphosphate reductase (UDP) (glutaredoxin) | Glutaredoxin (reduced) + UDP -> DUDP + H2O + Glutaredoxin (oxidized) | cytosol | - | 222.273.peg.680 | -
Ribonucleoside-diphosphate reductase (ADP) (glutaredoxin) | ADP + Glutaredoxin (reduced) -> DADP + H2O + Glutaredoxin (oxidized) | cytosol | - | (222.273.peg.679 and 222.273.peg.680) or (222.273.peg.2766 and 222.273.peg.2768) | -
Ribonucleoside-diphosphate reductase (GDP) (glutaredoxin) | Glutaredoxin (reduced) + GDP -> DGDP + H2O + Glutaredoxin (oxidized) | cytosol | - | (222.273.peg.679 and 222.273.peg.680) or (222.273.peg.2766 and 222.273.peg.2768) | -
Nucleoside-diphosphate kinase (ATP:dGDP) | DGDP + ATP <-> ADP + DGTP | cytosol | 2.7.4.6 | 222.273.peg.2097 | -
Nucleoside triphosphate pyrophosphorylase (dgtp) | H2O + DGTP -> H+ + Diphosphate + DGMP | cytosol | 3.6.1.-, 3.6.1.19, 3.6.1.9 | 222.273.peg.2637 | -
Deoxyguanylate kinase (dGMP:ATP) | ATP + DGMP <-> ADP + DGDP | cytosol | 2.7.4.12, 2.7.4.13, 2.7.4.8 | 222.273.peg.3225 | -
5'-nucleotidase (dGMP) | DGMP + H2O -> Phosphate + Deoxyguanosine | cytosol | 3.1.3.5, 3.1.3.89 | 222.273.peg.313 or 222.273.peg.3276 | -
Nucleoside triphosphate tripolyhydrolase | H2O + DGTP -> Inorganic triphosphate + Deoxyguanosine | cytosol | 3.1.5.1 | 222.273.peg.5965 | -
Guanylate cyclase | GTP -> Diphosphate + 3',5'-Cyclic GMP | cytosol | 4.6.1.1, 4.6.1.2 | 222.273.peg.5304 or 222.273.peg.5305 or 222.273.peg.5715 | -
3',5'-cyclic-nucleotide phosphodiesterase | H2O + 3',5'-Cyclic GMP -> H+ + GMP | cytosol | 3.1.4.17, 3.1.4.35 | 222.273.peg.147 or 222.273.peg.252 | -
ATP amine hydrolysis (spontaneous) | H+ + ATP + H2O -> Ammonium + ITP | cytosol | 3.5.4.17, 3.5.4.18 | none (spontaneous) | -
Adentylate kinase (ITP) | ITP + AMP <-> ADP + IDP | cytosol | - | 222.273.peg.3991 | -
Nucleoside triphosphate pyrophosphorylase (itp) | H2O + ITP -> H+ + IMP + Diphosphate | cytosol | 3.6.1.-, 3.6.1.8, 3.6.1.9 | 222.273.peg.2637 | -
Nucleoside-triphosphatase (ITP) | H2O + ITP -> H+ + Phosphate + IDP | cytosol | 3.6.1, 3.6.1.5 | 222.273.peg.1599 | -
GTP amine hydrolysis (spontaneous) | H+ + H2O + GTP -> XTP + Ammonium | cytosol | - | 222.273.peg.5676 | -
Nucleoside triphosphate pyrophosphorylase (xtp) | XTP + H2O -> H+ + Diphosphate + Xanthosine 5'-phosphate | cytosol | 3.6.1.-, 3.6.1.66 | 222.273.peg.3204 | -
5'-nucleotidase (XMP) | H2O + Xanthosine 5'-phosphate -> Xanthosine + Phosphate | periplasm | 3.1.3.5 | 222.273.peg.313 or 222.273.peg.3276 | -
5'-nucleotidase (dUMP) | DUMP + H2O -> Deoxyuridine + Phosphate | periplasm | 3.1.3.5, 3.1.3.89 | 222.273.peg.313 or 222.273.peg.3276 | -
5'-nucleotidase (UMP) | H2O + UMP -> Uridine + Phosphate | periplasm | 3.1.3.5 | 222.273.peg.313 or 222.273.peg.3276 | -
5'-nucleotidase (dCMP) | H2O + DCMP -> Deoxycytidine + Phosphate | periplasm | 3.1.3.5, 3.1.3.89 | 222.273.peg.313 or 222.273.peg.3276 | -
5'-nucleotidase (CMP) | H2O + CMP -> Cytidine + Phosphate | periplasm | 3.1.3.5, 3.1.3.91 | 222.273.peg.313 or 222.273.peg.3276 | -
5'-nucleotidase (dTMP) | H2O + DTMP -> Thymidine + Phosphate | periplasm | 3.1.3.35, 3.1.3.5, 3.1.3.89 | 222.273.peg.313 or 222.273.peg.3276 | -
5'-nucleotidase (dAMP) | H2O + DAMP -> Phosphate + Deoxyadenosine | periplasm | 3.1.3.5, 3.1.3.89 | 222.273.peg.313 or 222.273.peg.3276 | -
5'-nucleotidase (AMP) | H2O + AMP -> Adenosine + Phosphate | periplasm | 3.1.3.5 | 222.273.peg.313 or 222.273.peg.3276 | -
5'-nucleotidase (GMP) | H2O + GMP -> Guanosine + Phosphate | periplasm | 3.1.3.5 | 222.273.peg.313 or 222.273.peg.3276 | -
Ribonucleoside-diphosphate reductase (GDP) | GDP + Reduced thioredoxin -> DGDP + Oxidized thioredoxin + H2O | cytosol | 1.17.4.1 | 222.273.peg.680 and 222.273.peg.679 | -
Guanine phosphoribosyltransferase | Guanine + 5-Phospho-alpha-D-ribose 1-diphosphate -> Diphosphate + GMP | cytosol | 2.4.2.22, 2.4.2.7, 2.4.2.8 | 222.273.peg.2113 or 222.273.peg.5732 | -
5'-nucleotidase (IMP) | H2O + IMP -> Inosine + Phosphate | periplasm | 3.1.3.5, 3.1.3.99 | 222.273.peg.313 or 222.273.peg.3276 | -
Diguanylate cyclase | 2 GTP -> Cyclic diguanosine monophosphate + 2 Diphosphate | cytosol | - | 222.273.peg.3048 or 222.273.peg.1698 or 222.273.peg.5181 or 222.273.peg.615 or 222.273.peg.4159 | -
Linear diguanylate phosphodiesterase | 5-Phosphoguanylyl(3->5)guanosine + H2O -> H+ + 2 GMP | cytosol | - | 222.273.peg.2398 | -
Ribonucleoside-triphosphate reductase (ATP) (flavodoxin) | 2 Flavodoxin reduced + 2 H+ + ATP -> DATP + H2O + 2 Flavodoxin semi oxidized | cytosol | - | 222.273.peg.1374 | -
Ribonucleoside-triphosphate reductase (GTP) (flavodoxin) | 2 Flavodoxin reduced + 2 H+ + GTP -> H2O + 2 Flavodoxin semi oxidized + DGTP | cytosol | - | 222.273.peg.1374 | -
Carbamate deaminase | 2 H+ + Carbamate -> Ammonium + CO2 | cytosol | 3.5.1.110, 4.2.1.104 | 222.273.peg.4160 | -
Ap4A synthetase | H+ + 2 ATP -> Diphosphate + P1,P4-Bis(5'-adenosyl) tetraphosphate | cytosol | 2.7.7 | 222.273.peg.3844 | -
Ap4A hydrolase | H2O + P1,P4-Bis(5'-adenosyl) tetraphosphate -> 2 H+ + 2 ADP | cytosol | 3.6.1.41 | 222.273.peg.649 | -
Peroxyaminoacrylate reductase | Nicotinamide adenine dinucleotide - reduced + Peroxyaminoacrylate -> Nicotinamide adenine dinucleotide + H2O + 3-Aminoacrylate | cytosol | - | 222.273.peg.5279 | -
3-aminoacrylate hydrolase | H+ + H2O + 3-Aminoacrylate -> Ammonium + Malonate semialdehyde | cytosol | 3.5.1.- | 222.273.peg.553 | -
Malonic semialdehyde reductase | H+ + Malonate semialdehyde + Nicotinamide adenine dinucleotide phosphate - reduced -> Nicotinamide adenine dinucleotide phosphate + 3-Hydroxypropanoate | cytosol | 1.1.1.-, 1.1.1.298 | 222.273.peg.444 | -
Pyruvate kinase(2) | Phosphoenolpyruvate + H+ + UDP -> UTP + Pyruvate | cytosol | 2.7.1.40 | 222.273.peg.955 | -
Pyruvate kinase(3) | Phosphoenolpyruvate + H+ + GDP -> GTP + Pyruvate | cytosol | 2.7.1.40 | 222.273.peg.955 | -